Methane metabolism in Streptococcus uberis
Subsystem of 1349.244 (emmamglass/PATHGENN), a genome-scale metabolic model of Streptococcus uberis. It holds 6 reactions and 9 genes.
The model file names no subsystems; reactions are grouped by the subsystem or pathway that their identifiers have in BiGG, VMH, KEGG or MetaCyc, so a group may be only a fragment of its pathway.
Gene identifiers with a prefix, such as pgi:PG_0425, appear to be sequence matches in KEGG and can belong to other species.

1. S-FORMYLGLUTATHIONE-HYDROLASE-RXN (rxn38706_c), EC 3.1.2.12
   S-Formylglutathione + H2O ⇌ Formate + GSH + H+  (cytosol)
   Genes: pgi:PG_0425

2. Fructose-Bisphosphate Aldolase, Putative (rxn31335_c), EC 4.1.2.13
   Glycerone-phosphate + Glyceraldehyde3-phosphate ⇌ D-fructose-1,6-bisphosphate  (cytosol)
   Genes: sub:SUB0330 or siz:SI82_01175 or srat:FY406_07380

3. Phosphofructokinase (rxn34257_c), EC 2.7.1.11
   ATP + D-fructose-6-phosphate ⇌ ADP + H+ + D-fructose-1,6-bisphosphate  (cytosol)
   Genes: sub:SUB1001

4. Fructose-1,6-Bisphosphatase, Putative / D-Fructose-1,6-Bisphosphate 1-Phosphohydrolase, Putative / Fbpase, Putative (rxn31218_c), EC 3.1.3.11
   H2O + D-fructose-1,6-bisphosphate ⇌ Phosphate + D-fructose-6-phosphate  (cytosol)
   Genes: sub:SUB0619

5. (2S)-Lactyl-2-Diphospho-5'-Guanosine:7,8-Didemethyl-8-Hydroxy-5-Deazariboflavin Lactylphosphotransferase (rxn16235_c), EC 2.7.8.28
   7,8-didemethyl-8-hydroxy-5-deazariboflavin + lactyl-(2)-diphospho-(5')-guanosine → 10-[(2S,3S,4R)-5-{[(1S)-1-carboxylatoethyl phosphonato]oxy}-2,3,4-trihydroxypentyl]-8-hydroxy- 2,4-dioxo-2H,3H,4H,10H-pyrimido[4,5-b]quinolin-3-ide + H+ + GMP  (cytosol)
   Genes: mla:Mlab_0152

6. 5,10-methylenetetrahydromethanopterin:glycine hydroxymethyltransferase (rxn15964_c), EC 2.1.2.-, 2.1.2.1
   H4MPT + L-Serine ⇌ 5,10-Methylenetetrahydromethanopterin + H2O + Glycine  (cytosol)
   Genes: rto:RTO_23720 or sub:SUB0874